Generated from BioCyc Pathway/Genome Database (bernardnguyen/RetSynth): ubiquinol-10 biosynthesis (prokaryotic)
Organism: an organism or community that the file does not name
3 reactions and 1 gene.

- H+ + 3-decaprenyl-4-hydroxybenzoate => 2-decaprenylphenol + CO2 in the CCO-CYTOSOL. RXN-9231 (EC 4.1.1.98), no gene assigned.
- 2-decaprenylphenol + oxygen + NADPH + H+ => 3-(all-trans-decaprenyl)benzene-1,2-diol + H2O + NADP+ in the CCO-CYTOSOL. RXN-9232 (EC 1.14.13.-), no gene assigned.
- 3-(all-trans-decaprenyl)benzene-1,2-diol + S-adenosyl-L-methionine => H+ + 2-methoxy-6-(all-trans-decaprenyl)phenol + S-adenosyl-L-homocysteine in the CCO-CYTOSOL. RXN-9233 (EC 2.1.1.222), encoded by HS05632.